Valine, leucine, and isoleucine metabolism in an organism or community that the file does not name
Subsystem of 978 (emmaatlls/git_repository_emma), a genome-scale metabolic model of an organism or community that the file does not name. It holds 24 reactions and 25 genes.
The model file names no subsystems; reactions are grouped by the subsystem or pathway that their identifiers have in BiGG, VMH, KEGG or MetaCyc, so a group may be only a fragment of its pathway.

1. 3-hydroxyisobutyryl-CoA hydrolase (3HBCOAHL), EC 3.1.2.4
   (S)-3-Hydroxyisobutyryl-CoA + H2O => 3-Hydroxy-2-methylpropanoate + CoA + H+  (cytosol)
   MetaNetX MNXR137943

2. 3-hydroxyisobutyrate dehydrogenase (HIBDkt), EC 1.1.1.35
   3-Hydroxy-2-methylpropanoate + NAD+ => H+ + (S)-Methylmalonate semialdehyde + NADH  (cytosol)
   Genes: JMOCGI_04823
   MetaNetX MNXR100633

3. Acyl CoA dehydrogenase  isobutyryl CoA (ACOADH2), EC 1.3.99.2
   2 Isobutyryl-CoA + O2 => 2 2-Methylprop-2-enoyl-CoA + 2 H2O  (cytosol)
   Genes: JMOCGI_01655 or JMOCGI_04080
   MetaNetX MNXR95362

4. Dihydroxy-acid dehydratase (2,3-dihydroxy-3-methylbutanoate) (DHAD1), EC 4.2.1.9
   (R)-2,3-Dihydroxy-3-methylbutanoate => 3-Methyl-2-oxobutanoate + H2O  (cytosol)
   Genes: JMOCGI_04247
   Rhea 24809, 24810; KEGG R04441; MetaNetX MNXR97358

5. 2-isopropylmalate synthase (IPPS), EC 2.3.3.13
   3-Methyl-2-oxobutanoate + Acetyl-CoA + H2O => 3-Carboxy-3-hydroxy-4-methylpentanoate + CoA + H+  (cytosol)
   Genes: JMOCGI_00816 or JMOCGI_04302
   Rhea 21524, 21525; KEGG R01213; MetaNetX MNXR100879

6. 2-isopropylmalate hydratase (IPPMIb), EC 4.2.1.33
   2-Isopropylmaleate + H2O <=> 3-Carboxy-3-hydroxy-4-methylpentanoate  (cytosol)
   Genes: JMOCGI_04339 and JMOCGI_04340
   Rhea 16293, 16294; KEGG R03968; MetaNetX MNXR100826

7. Valine dehydrogenase (VALDHr), EC 1.4.1.23, 1.4.1.9
   H2O + NAD+ + L-Valine <=> 3-Methyl-2-oxobutanoate + H+ + NADH + Ammonium  (cytosol)
   Genes: JMOCGI_02129
   Rhea 30763, 30764; KEGG R01434; MetaNetX MNXR105183

8. Valine transaminase (VALTA), EC 2.6.1.42, 2.6.1.6
   2-Oxoglutarate + L-Valine <=> 3-Methyl-2-oxobutanoate + L-Glutamate  (cytosol)
   Genes: JMOCGI_00487 or JMOCGI_02450 or JMOCGI_04293
   Rhea 24813, 24814; KEGG R01214; MetaNetX MNXR96230

9. Valine-pyruvate aminotransferase (VPAMTr), EC 2.6.1.66
   3-Methyl-2-oxobutanoate + L-Alanine <=> Pyruvate + L-Valine  (cytosol)
   Genes: JMOCGI_02621 or JMOCGI_02963
   Rhea 22912, 22913; KEGG R01215; MetaNetX MNXR105217

10. 2-aceto-2-hydroxybutanoate synthase (ACHBS), EC 2.2.1.6
   2-Oxobutanoate + H+ + Pyruvate => (S)-2-Aceto-2-hydroxybutanoate + CO2  (cytosol)
   Genes: JMOCGI_04262 or JMOCGI_04263
   Rhea 27654, 27655; KEGG R08648; MetaNetX MNXR95260

11. Ketol-acid reductoisomerase (2-Acetolactate) (KARA2), EC 1.1.1.86
   (S)-2-Aceto-2-hydroxybutanoate + H+ + NADPH <=> (R)-2,3-Dihydroxy-3-methylpentanoate + NADP+  (cytosol)
   Genes: JMOCGI_04264
   Rhea 13493, 13494; MetaNetX MNXR100902

12. Dihydroxy-acid dehydratase (2,3-dihydroxy-3-methylpentanoate) (DHAD2), EC 4.2.1.9
   (R)-2,3-Dihydroxy-3-methylpentanoate => (S)-3-Methyl-2-oxopentanoate + H2O  (cytosol)
   Genes: JMOCGI_04247
   Rhea 27694, 27695; KEGG R05070; MetaNetX MNXR97359

13. Isoleucine transaminase (ILETA), EC 2.6.1.42
   2-Oxoglutarate + L-Isoleucine <=> (S)-3-Methyl-2-oxopentanoate + L-Glutamate  (cytosol)
   Genes: JMOCGI_00487 or JMOCGI_04293
   Rhea 24801, 24802; KEGG R02199; MetaNetX MNXR96228

14. Leucine transaminase (LEUTA), EC 2.6.1.42, 2.6.1.6, 2.6.1.67
   2-Oxoglutarate + L-Leucine <=> 4-Methyl-2-oxopentanoate + L-Glutamate  (cytosol)
   Genes: JMOCGI_00487 or JMOCGI_04293
   Rhea 18321, 18322; KEGG R01090; MetaNetX MNXR96229

15. L leucine dehydrogenase (LLEUDr), EC 1.4.1.9
   H2O + L-Leucine + NAD+ <=> 4-Methyl-2-oxopentanoate + H+ + NADH + Ammonium  (cytosol)
   Genes: JMOCGI_02129
   Rhea 12220, 12221; KEGG R01088; MetaNetX MNXR101096

16. Acetolactate synthase (ACLS), EC 2.2.1.6
   H+ + 2 Pyruvate => (S)-2-Acetolactate + CO2  (cytosol)
   Genes: JMOCGI_01052 or (JMOCGI_04262 and JMOCGI_04263)
   Rhea 25249, 25250; KEGG R00226; MetaNetX MNXR95271

17. Ketol-acid reductoisomerase (2,3-dihydroxy-3-methylbutanoate) (KARA1), EC 1.1.1.383, 1.1.1.86
   (R)-2,3-Dihydroxy-3-methylbutanoate + NADP+ <=> (S)-2-Acetolactate + H+ + NADPH  (cytosol)
   Genes: JMOCGI_04264
   Rhea 22068, 22069; KEGG R04439; MetaNetX MNXR97523

18. 3-isopropylmalate dehydrogenase (IPMD), EC 1.1.1.85
   3-Carboxy-2-hydroxy-4-methylpentanoate + NAD+ => 3-Carboxy-4-methyl-2-oxopentanoate + H+ + NADH  (cytosol)
   Genes: JMOCGI_01086 or JMOCGI_04292
   Rhea 10892, 10893; KEGG R04426; MetaNetX MNXR100878

19. 2-Oxo-4-methyl-3-carboxypentanoate decarboxylation (OMCDC), EC 1.1.1.85
   3-Carboxy-4-methyl-2-oxopentanoate + H+ => 4-Methyl-2-oxopentanoate + CO2  (cytosol)
   Genes: none (spontaneous)
   Rhea 25078, 25079; KEGG R01652; MetaNetX MNXR102180

20. 3-isopropylmalate dehydratase (IPPMIa), EC 4.2.1.33
   3-Carboxy-2-hydroxy-4-methylpentanoate <=> 2-Isopropylmaleate + H2O  (cytosol)
   Genes: JMOCGI_04339 and JMOCGI_04340
   Rhea 10676, 10677; KEGG R04001; MetaNetX MNXR100827

21. Isovaleryl CoA synthetase (IVCS)
   3-Methylbutanoic acid + ATP + CoA => AMP + Isovaleryl-CoA + Diphosphate  (cytosol)
   Genes: JMOCGI_00146

22. MB2CFO
   FAD + 2-methylbutanoyl-CoA => Trans-2-Methylbut-2-enoyl-CoA + FADH2 + 4 H+  (cytosol)
   Genes: JMOCGI_01655

23. Methylmalonate semialdehyde dehydrogenase (MMSAD1), EC 1.2.1.27
   2-Methyl-3-oxopropanoate + CoA + NAD+ => CO2 + NADH + Propanoyl-CoA  (cytosol)
   Genes: JMOCGI_00789
   KEGG R00922; MetaNetX MNXR101662

24. L-threonine deaminase (THRD_L), EC 4.3.1.19
   L-Threonine => 2-Oxobutanoate + Ammonium  (cytosol)
   Genes: JMOCGI_01408 or JMOCGI_02595 or JMOCGI_03913
   Rhea 22108, 22109; KEGG R00996; MetaNetX MNXR104714

Genes: JMOCGI_04262, JMOCGI_04263, JMOCGI_01052, JMOCGI_01655, JMOCGI_04080, JMOCGI_04247, JMOCGI_04823, JMOCGI_00487, JMOCGI_04293, JMOCGI_01086, JMOCGI_04292, JMOCGI_04339, JMOCGI_04340, JMOCGI_00816, JMOCGI_04302, JMOCGI_00146, JMOCGI_04264, JMOCGI_02129, JMOCGI_00789, JMOCGI_01408, JMOCGI_02595, JMOCGI_03913, JMOCGI_02450, JMOCGI_02621, JMOCGI_02963